One subsystem of 32022.895 (emmamglass/PATHGENN), a genome-scale metabolic model of Campylobacter jejuni subsp. jejuni: 67 reactions and 63 genes.
The model file names no subsystems; reactions are grouped by the subsystem or pathway that their identifiers have in BiGG, VMH, KEGG or MetaCyc, so a group may be only a fragment of its pathway.
Identifiers like hip:CGSHiEE_04680 are KEGG genes, often of other species, which seem to stand in for this genome's matching genes.

1. 5'-Nucleotidase, EC 3.1.3.5
   H2O + AMP => Adenosine + Phosphate  (cytosol)
   Genes: hip:CGSHiEE_04680 or tnr:Thena_1171 or cje:Cj0293

2. N-Ribosyladenine Ribohydrolase, EC 3.2.2.1, 3.2.2.7
   H2O + Adenosine <=> Adenine + beta-D-Ribofuranose  (cytosol)
   Genes: cln:UPTC3659_1553

3. ADENPRIBOSYLTRAN-RXN, EC 2.4.2.7, 2.4.2.8
   PRPP + Adenine => PPi + AMP + H+  (cytosol)
   Genes: syf:Synpcc7942_2454 or cju:C8J_0864

4. Amp Phosphoribohydrolase, EC 3.2.2.4
   H2O + AMP <=> alpha-D-Ribose 5-phosphate + Adenine  (cytosol)
   Genes: gni:GNIT_2476

5. Inosinase, EC 3.2.2.1, 3.2.2.2
   H2O + Inosine <=> HYXN + beta-D-Ribofuranose  (cytosol)
   Genes: cln:UPTC3659_1553

6. Guanosine ribohydrolase, EC 3.2.2.1
   H2O + Guanosine <=> Guanine + beta-D-Ribofuranose  (cytosol)
   Genes: cln:UPTC3659_1553

7. Diphosphate 5-Phospho-Alpha-D-Ribosyltransferase, EC 2.4.2.22, 2.4.2.7, 2.4.2.8
   Guanine + PRPP => PPi + H+ + GMP  (cytosol)
   Genes: syf:Synpcc7942_2454 or cju:C8J_0864 or cjy:QZ67_01507

8. 5'-AMP nucleotidase, EC 3.1.3.5
   GMP + H2O <=> Guanosine + Phosphate  (cytosol)
   Genes: hip:CGSHiEE_04680 or tnr:Thena_1171 or cje:Cj0293

9. Guanylate Kinase, EC 2.7.4.8
   ATP + H+ + GMP <=> ADP + GDP  (cytosol)
   Genes: cje:Cj1177c

10. 2'-Deoxyadenosine 5'-monophosphate phosphohydrolase, EC 3.1.3.5
   dAMP + H2O => Deoxyadenosine + Phosphate  (cytosol)
   Genes: hip:CGSHiEE_04680 or tnr:Thena_1171 or fsa:C5Q98_00870 or cje:Cj0293

11. Adenylate Cyclase, Nucleus, EC 4.6.1.1
   ATP => cAMP + PPi + H+  (cytosol)
   Genes: sulr:B649_05835 or len:LEP3755_10520 or dto:TOL2_C40630 or fpf:DCC35_19885 or noh:G5V57_28390 or lep:Lepto7376_4199 or ter:Tery_3412

12. Adenosine 3',5'-Phosphate 5'-Nucleotidohydrolase, Nucleus, EC 3.1.4.17, 3.1.4.53
   H2O + cAMP => AMP + H+  (cytosol)
   Genes: nbv:T478_0418

13. Guanylate Cyclase, Nucleus, EC 4.6.1.1, 4.6.1.2
   GTP => cGMP + PPi + H+  (cytosol)
   Genes: sulr:B649_05835 or len:LEP3755_10520 or dto:TOL2_C40630 or fpf:DCC35_19885 or noh:G5V57_28390 or lep:Lepto7376_4199 or ter:Tery_3412

14. GTP:pyruvate 2-O-phosphotransferase, EC 2.7.1.40
   GDP + Phosphoenolpyruvate + H+ <=> Pyruvate + GTP  (cytosol)
   Genes: cjn:ICDCCJ07001_359

15. dATP:pyruvate O2-phosphotransferase, EC 2.7.1.40
   dGDP + Phosphoenolpyruvate + H+ <=> dGTP + Pyruvate  (cytosol)
   Genes: cjn:ICDCCJ07001_359

16. dATP:pyruvate 2-O-phosphotransferase, EC 2.7.1.40
   dADP + Phosphoenolpyruvate + H+ <=> dATP + Pyruvate  (cytosol)
   Genes: cjn:ICDCCJ07001_359

17. Dadp Phosphotransferase, EC 2.7.4.6
   ATP + dADP <=> ADP + dATP  (cytosol)
   Genes: cje:Cj0332c

18. 2'-Deoxyguanosine 5'-triphosphate diphosphohydrolase, EC 3.6.1.-, 3.6.1.19
   H2O + dGTP => PPi + 2 H+ + dGMP  (cytosol)
   Genes: cjy:QZ67_01511

19. 2'-Deoxyguanosine 5'-monophosphate phosphohydrolase, EC 3.1.3.5
   dGMP + H2O => Deoxyguanosine + Phosphate  (cytosol)
   Genes: hip:CGSHiEE_04680 or tnr:Thena_1171 or fsa:C5Q98_00870 or cje:Cj0293

20. Dgmp Phosphotransferase, EC 2.7.4.12, 2.7.4.8
   ATP + H+ + dGMP <=> ADP + dGDP  (cytosol)
   Genes: cje:Cj1177c

21. Dgdp Phosphotransferase, EC 2.7.4.6
   ATP + dGDP <=> ADP + dGTP  (cytosol)
   Genes: cje:Cj0332c

22. 2'-Deoxyguanosine 5'-diphosphate:oxidized-thioredoxin, EC 1.17.4.1
   GDP + trdrd <=> H2O + dGDP + trdox  (cytosol)
   Genes: cjq:UC78_0023 or cje:Cj0231c

23. 2'-Deoxyadenosine 5'-diphosphate:oxidized-thioredoxin, EC 1.17.4.1
   ADP + trdrd <=> H2O + dADP + trdox  (cytosol)
   Genes: cjq:UC78_0023 or cje:Cj0231c

24. Atp:Damp Phosphotransferase, EC 2.7.4.11, 2.7.4.3
   ATP + H+ + dAMP <=> ADP + dADP  (cytosol)
   Genes: cjj:CJJ81176_0667

25. Sulfate Adenylyltransferase, EC 2.7.7.4
   APS + PPi => Sulfate + ATP  (cytosol)
   Genes: brk:CWS35_01960 or cjy:QZ67_01734 or cad:Curi_c25190 or ccoi:YSU_00810 or pmob:HG718_01310 or ahu:A6A40_03165 or rpe:RPE_1761 or bju:BJ6T_83700 or ant:Arnit_3091

26. Adenylylsulfate Kinase, EC 2.7.1.25
   ATP + APS <=> 3-phosphoadenylylsulfate + ADP + H+  (cytosol)
   Genes: brk:CWS35_01960 or cad:Curi_c25190 or ave:Arcve_1017 or pmob:HG718_01310 or ahu:A6A40_03165 or rpe:RPE_1761 or bju:BJ6T_83700

27. GTP diphosphohydrolase (diphosphate-forming), EC 3.6.1.19, 3.6.1.8
   H2O + GTP => PPi + 2 H+ + GMP  (cytosol)
   Genes: cjy:QZ67_01511

28. 3.6.4.9-RXN, EC 3.6.1.15, 3.6.1.3, 3.6.1.5
   H2O + ATP => ADP + Phosphate + H+  (cytosol)
   Genes: cjer:H730_06725 or cji:CJSA_1099 or aft:BBF96_01750 or bprs:CK3_24830 or aaxa:NCTC10138_00241

29. Adenylokinase, EC 2.7.4.3
   ATP + AMP + H+ <=> 2 ADP  (cytosol)
   Genes: cjj:CJJ81176_0667

30. Gtp Diphosphokinase, EC 2.7.6.5
   ATP + GTP <=> Guanosine 5'-triphosphate,3'-diphosphate + AMP + 2 H+  (cytosol)
   Genes: cju:C8J_1216

31. Guanosine-5'-Triphosphate,3'-Diphosphate Pyrophosphatase, EC 3.6.1.11, 3.6.1.40
   H2O + Guanosine 5'-triphosphate,3'-diphosphate => Phosphate + H+ + Guanosine 3',5'-bis(diphosphate)  (cytosol)
   Genes: cjj:CJJ81176_1251 or cjj:CJJ81176_0377

32. Guanosine-3',5'-bis(diphosphate) 3'-pyrophosphohydrolase, EC 3.1.7.2
   Guanosine 3',5'-bis(diphosphate) + H2O => PPi + GDP  (cytosol)
   Genes: cju:C8J_1216

33. 1-(5'-Phosphoribosyl)-5-Amino-4-Imidazolecarboxamide:Pyrophosphate Phosphoribosyltransferase, EC 2.4.2.7
   5-Amino-4-imidazolecarboxyamide + PRPP => AICAR + PPi + H+  (cytosol)
   Genes: syf:Synpcc7942_2454 or cju:C8J_0864

34. 6-N-(1,2-Dicarboxyethyl)Amp Amp-Lyase, EC 4.3.2.2
   SAICAR <=> Fumarate + AICAR  (cytosol)
   Genes: cjp:A911_00110 or cje:Cj1394

35. 6-N-(1,2-dicarboxyethyl)AMP AMP-lyase, EC 4.3.2.2
   Adenylosuccinate <=> AMP + Fumarate  (cytosol)
   Genes: cjp:A911_00110 or cje:Cj1394

36. 10-Formyltetrahydrofolate:5'-phosphoribosyl-5-amino-4-, EC 2.1.2.3
   10-Formyltetrahydrofolate + AICAR <=> FAICAR + Tetrahydrofolate  (cytosol)
   Genes: cje:Cj0953c

37. Phosphoribosylglycinamide Formyltransferase, EC 2.1.2.2
   10-Formyltetrahydrofolate + GAR <=> H+ + Tetrahydrofolate + N-Formyl-GAR  (cytosol)
   Genes: cji:CJSA_0177

38. Phosphoribosylformylglycinamidine Synthase, EC 6.3.5.3
   ATP + L-Glutamine + N-Formyl-GAR + H2O => ADP + L-Glutamate + H+ + 5'-Phosphoribosylformylglycinamidine + Phosphate  (cytosol)
   Genes: phar:NCTC13077_01589 or taci:TDSAC_1210

39. Phosphoribosylformylglycinamidine Cyclo-Ligase, EC 6.3.3.1
   ATP + 5'-Phosphoribosylformylglycinamidine <=> AIR + ADP + Phosphate + H+  (cytosol)
   Genes: cjy:QZ67_01655

40. IMP 1,2-hydrolase (decyclizing), EC 2.1.2.3, 3.5.4.10
   FAICAR => H2O + IMP  (cytosol)
   Genes: cje:Cj0953c

41. 5'-AMP nucleotidase, EC 3.1.3.5, 3.1.3.99
   IMP + H2O <=> Inosine + Phosphate  (cytosol)
   Genes: hip:CGSHiEE_04680 or tnr:Thena_1171 or cje:Cj0293

42. IMP dehydrogenase, EC 1.1.1.205
   H2O + NAD + IMP <=> NADH + H+ + XMP  (cytosol)
   Genes: net:Neut_2250 or cje:Cj1058c

43. Xanthosine 5'-Phosphate Phosphohydrolase, EC 3.1.3.5
   XMP + H2O => Xanthosine + Phosphate  (cytosol)
   Genes: hip:CGSHiEE_04680 or tnr:Thena_1171 or cje:Cj0293

44. RXN0-363, EC 3.2.2.1, 3.2.2.8
   H2O + Xanthosine <=> D-Ribose + XAN  (cytosol)
   Genes: cln:UPTC3659_1553

45. Xmp:Pyrophosphate Phosphoribosyltransferase, EC 2.4.2.22, 2.4.2.8
   PRPP + XAN => PPi + H+ + XMP  (cytosol)
   Genes: cjy:QZ67_01507

46. Gmp Synthetase, EC 6.3.4.1, 6.3.5.2
   ATP + NH3 + XMP => PPi + AMP + 3 H+ + GMP  (cytosol)
   Genes: cjj:CJJ81176_1264

47. GMP synthase, EC 6.3.5.2
   H2O + ATP + L-Glutamine + XMP => PPi + AMP + L-Glutamate + 3 H+ + GMP  (cytosol)
   Genes: cjj:CJJ81176_1264

48. ADENYLOSUCCINATE-SYNTHASE-RXN, EC 6.3.4.4
   GTP + L-Aspartate + IMP => Phosphate + GDP + 2 H+ + Adenylosuccinate  (cytosol)
   Genes: cjy:QZ67_01627

49. Adp-Ribose Pyrophosphatase, EC 3.6.1.-, 3.6.1.13, 3.6.1.21
   ADPribose + H2O => ribose-5-phosphate + AMP + 2 H+  (cytosol)
   Genes: fgi:OP10G_3799

50. P1,P4-Bis(5'-nucleosyl)-tetraphosphate nucleotidohydrolase, EC 3.6.1.17
   XppppX + H2O => H+ + XMP + XTP  (cytosol)
   Genes: nox:C5F49_07400

51. XTP pyrophosphohydrolase, EC 3.6.1.-, 3.6.1.19, 3.6.1.66
   XTP + H2O => PPi + 2 H+ + XMP  (cytosol)
   Genes: cjy:QZ67_01511

52. Bis(5'-Nucleosyl)-Tetraphosphatase (Asymmetrical), EC 3.6.1.17
   GppppG + H2O => GTP + H+ + GMP  (cytosol)
   Genes: nox:C5F49_07400

53. ATP:IDP phosphotransferase, EC 2.7.4.6
   IDP + ATP <=> ADP + ITP  (cytosol)
   Genes: cje:Cj0332c

54. Inosine 5'-triphosphate pyrophosphohydrolase, EC 3.6.1.-, 3.6.1.19, 3.6.1.8
   ITP + H2O => PPi + 2 H+ + IMP  (cytosol)
   Genes: cjy:QZ67_01511

55. ATP:ADP phosphatransferase
   =>
   Genes: cje:Cj0332c Closed in the default model.

56. Gdp Phosphotransferase, EC 2.7.4.6
   ATP + GDP <=> ADP + GTP  (cytosol)
   Genes: cje:Cj0332c

57. Atp:Didp Phosphotransferase, EC 2.7.4.6
   dIDP + ATP <=> dITP + ADP  (cytosol)
   Genes: cje:Cj0332c

58. 2'-Deoxyinosine-5'-triphosphate pyrophosphohydrolase, EC 3.6.1.-, 3.6.1.19
   dITP + H2O => dIMP + PPi + 2 H+  (cytosol)
   Genes: cjy:QZ67_01511

59. Glutamine Ribosylpyrophosphate 5-Phosphate Amidotransferase, EC 2.4.2.14
   H2O + L-Glutamine + PRPP => 5-Phosphoribosylamine + PPi + L-Glutamate + H+  (cytosol)
   Genes: cje:Cj0196c

60. Phosphoribosylglycinamide Synthetase, EC 6.3.4.13
   ATP + Glycine + 5-Phosphoribosylamine => GAR + ADP + Phosphate + H+  (cytosol)
   Genes: cjj:CJJ81176_1266

61. 5-carboxyamino-1-(5-phospho-D-ribosyl)imidazole carboxymutase, EC 5.4.99.18
   5'-Phosphoribosyl-4-carboxy-5-aminoimidazole => 5-phosphoribosyl-5-carboxyaminoimidazole + H+  (cytosol)
   Genes: cju:C8J_0669

62. APS:ATP adenylyltransferase, EC 2.7.7.53
   ATP + APS => Sulfate + H+ + AppppA  (cytosol)
   Genes: mets:DK389_12320 or cjj:CJJ81176_0520

63. P1,P4-Bis(5'-Adenosyl)-Tetraphosphate Adenylohydrolase, EC 3.6.1.17, 3.6.1.61
   AppppA + H2O <=> ATP + AMP + H+  (cytosol)
   Genes: nox:C5F49_07400

64. Bis(5'-Nucleosyl)-Tetraphosphatase (Symmetrical), EC 3.6.1.41
   H2O + AppppA <=> 2 ADP  (cytosol)
   Genes: agu:AS4_07790

65. ADP:ATP adenylyltransferase, EC 2.7.7.53
   ATP + ADP => Phosphate + H+ + AppppA  (cytosol)
   Genes: mets:DK389_12320 or cjj:CJJ81176_0520

66. Phosphoribosylaminoimidazole-Succinocarboxamide Synthetase, EC 6.3.2.6
   ATP + L-Aspartate + 5'-Phosphoribosyl-4-carboxy-5-aminoimidazole => ADP + Phosphate + 2 H+ + SAICAR  (cytosol)
   Genes: cjj:CJJ81176_0540

67. Hydroxyisourate Hydrolase, EC 3.5.2.17
   5-Hydroxyisourate + H2O <=> 5-Hydroxy-2-oxo-4-ureido-2,5-dihydro-1H-imidazole-5-carboxylate + H+  (cytosol)
   Genes: cje:Cj0715

Subsystem: Purine metabolism